Biosynthesis of secondary metabolites - Raphanus sativus (radish) (part 3 of 6)
KEGG pathway rsz01110
Organism: Raphanus sativus (radish) (Eukaryotes > Plants > Eudicots > Mustard family)
Derived from the reference map by orthology, which does not show that the pathway is active here.

Flavonoid biosynthesis, naringenin => pelargonidin (module M00138, complete in this genome):
2. Dihydrokaempferol <=> cis-3,4-Leucopelargonidin. cis-3,4-Leucopelargonidin + NADP+ <=> Dihydrokaempferol + NADPH + H+ (R03123, EC 1.1.1.219). Catalysed by bifunctional dihydroflavonol 4-reductase/flavanone 4-reductase: 108826061.
3. cis-3,4-Leucopelargonidin <=> Pelargonidin. cis-3,4-Leucopelargonidin + 2-Oxoglutarate + Oxygen <=> Pelargonidin + Succinate + CO2 + 2 H2O (R04276, EC 1.14.20.4). Catalysed by anthocyanidin synthase: 108843686, 108848981.

Cysteine biosynthesis, serine => cysteine (module M00021, complete in this genome):
1. L-Serine <=> O-Acetyl-L-serine. L-Serine + Acetyl-CoA <=> O-Acetyl-L-serine + CoA (R00586, EC 2.3.1.30). Catalysed by serine O-acetyltransferase: 108805350, 108805414, 108812711, 108822823, 108828608, 108843868, 108861934, 130503721.
2. O-Acetyl-L-serine + Hydrogen sulfide <=> L-Cysteine. O-Acetyl-L-serine + Hydrogen sulfide <=> L-Cysteine + Acetate (R00897, EC 2.5.1.47). Catalysed by cysteine synthase: 108805389, 108810348, 108820082, 108823519, 108827680, 108830500, 108834645, 108834941, 108835881, 108841880, 108848483, 108854213, 108861860, 108861861, 130494575; L-3-cyanoalanine synthase/ cysteine synthase: 108855811, 108863440.

Plastoquinone biosynthesis, homogentisate + solanesyl-PP => plastoquinol (module M00933, complete in this genome):
1. Homogentisate + all-trans-Nonaprenyl diphosphate <=> 2-Methyl-6-solanyl-1,4-benzoquinol. Homogentisate + all-trans-Nonaprenyl diphosphate <=> 2-Methyl-6-solanyl-1,4-benzoquinol + Diphosphate + CO2 (R08782, EC 2.5.1.117). Catalysed by homogentisate solanesyltransferase: 108857256, 108861640, 130495167.
2. 2-Methyl-6-solanyl-1,4-benzoquinol <=> Plastoquinol-9. S-Adenosyl-L-methionine + 2-Methyl-6-solanyl-1,4-benzoquinol <=> S-Adenosyl-L-homocysteine + Plastoquinol-9 (R10709, EC 2.1.1.295). Catalysed by MPBQ/MSBQ methyltransferase: 108818362.

Siroheme biosynthesis, glutamyl-tRNA => siroheme (module M00846, partly present):
1. L-Glutamyl-tRNA(Glu) <=> (S)-4-Amino-5-oxopentanoate. Reaction R04109 (108805165, 108805742, 108819576, 108828251), as in step 2 of module M00121.
2. (S)-4-Amino-5-oxopentanoate <=> 5-Aminolevulinate. Reaction R02272 (108827529, 108856253), as in step 3 of module M00121.
3. 5-Aminolevulinate <=> Porphobilinogen. Reaction R00036 (108823403, 108824492, 108858074), as in step 4 of module M00121.
4. Porphobilinogen <=> Hydroxymethylbilane. Reaction R00084 (108817586, 108817633), as in step 5 of module M00121.
5. Hydroxymethylbilane <=> Uroporphyrinogen III. Reaction R03165 (108857183), as in step 6 of module M00121.
6. Uroporphyrinogen III <=> Precorrin 2. 2 S-Adenosyl-L-methionine + Uroporphyrinogen III <=> 2 S-Adenosyl-L-homocysteine + Precorrin 2 (R03194, EC 2.1.1.107). Catalysed by uroporphyrin-III C-methyltransferase: 108855460.
7. Precorrin 2 <=> Sirohydrochlorin. Reaction R03947. No gene is listed for this step.
8. Sirohydrochlorin <=> Siroheme. Siroheme + 2 H+ <=> Fe2+ + Sirohydrochlorin (R02864, EC 4.99.1.4). Catalysed by sirohydrochlorin ferrochelatase: 108834054, 130498400.

Castasterone biosynthesis, plants, campesterol => castasterone (module M00371, partly present):
1. Campesterol <=> 22alpha-Hydroxy-campesterol. Campesterol + Oxygen + [Reduced NADPH---hemoprotein reductase] <=> 22alpha-Hydroxy-campesterol + [Oxidized NADPH---hemoprotein reductase] + H2O (R07445, EC 1.14.14.178). Catalysed by steroid 22S-hydroxylase: 108809973, 108826420; steroid 22S-hydroxylase: 108816728, 108841135.
2. 22alpha-Hydroxy-campesterol <=> (22S)-22-Hydroxycampest-4-en-3-one. 22alpha-Hydroxy-campesterol + [Reduced NADPH---hemoprotein reductase] + Oxygen <=> (22S)-22-Hydroxycampest-4-en-3-one + [Oxidized NADPH---hemoprotein reductase] + 2 H2O (R07446, EC 1.14.19.79). Catalysed by 3beta,22alpha-dihydroxysteroid 3-dehydrogenase: 108816976, 108841893, 108845671.
3. (22S)-22-Hydroxycampest-4-en-3-one <=> 22alpha-Hydroxy-5alpha-campestan-3-one. (22S)-22-Hydroxycampest-4-en-3-one + NADPH + H+ <=> 22alpha-Hydroxy-5alpha-campestan-3-one + NADP+ (R07447, EC 1.3.1.22). Catalysed by steroid 5-alpha-reductase: 108854331.
4. 22alpha-Hydroxy-5alpha-campestan-3-one <=> 3-Dehydro-6-deoxoteasterone. 22alpha-Hydroxy-5alpha-campestan-3-one + [Reduced NADPH---hemoprotein reductase] + Oxygen <=> 3-Dehydro-6-deoxoteasterone + [Oxidized NADPH---hemoprotein reductase] + H2O (R07791, EC 1.14.14.147). Catalysed by 3-epi-6-deoxocathasterone 23-monooxygenase: 108839589, 108849049, 130502480, 130505171; 3-epi-6-deoxocathasterone 23-monooxygenase: 108805921, 108857636.
5. 3-Dehydro-6-deoxoteasterone => 6-Deoxotyphasterol. Reaction R07473. No gene is listed for this step.
6. 6-Deoxotyphasterol <=> 6-Deoxocastasterone. Reaction R07474. No gene is listed for this step.
7. 6-Deoxocastasterone <=> 6alpha-Hydroxycastasterone. 6-Deoxocastasterone + Oxygen + [Reduced NADPH---hemoprotein reductase] <=> 6alpha-Hydroxycastasterone + H2O + [Oxidized NADPH---hemoprotein reductase] (R07450, EC 1.14.14.179). Catalysed by brassinosteroid 6-oxygenase: 108837548; brassinosteroid 6-oxygenase / brassinolide synthase: 108807315, 108825972, 108849348.
8. 6alpha-Hydroxycastasterone <=> Castasterone. 6alpha-Hydroxycastasterone + Oxygen + [Reduced NADPH---hemoprotein reductase] <=> Castasterone + 2 H2O + [Oxidized NADPH---hemoprotein reductase] (R07451, EC 1.14.14.179). Catalysed by brassinosteroid 6-oxygenase: 108837548; brassinosteroid 6-oxygenase / brassinolide synthase: 108807315, 108825972, 108849348.

Ornithine-ammonia cycle (module M00978, partly present):
1. Ammonia <=> L-Glutamine. ATP + L-Glutamate + Ammonia <=> ADP + Orthophosphate + L-Glutamine (R00253, EC 6.3.1.2). Catalysed by glutamine synthetase: 108805220, 108814463, 108822969, 108828973, 108838761, 108842667, 108843504, 108851757, 108854859, 108856566, 130497068, 130503950, 130512586.
2. L-Glutamine <=> Carbamoyl phosphate. 2 ATP + L-Glutamine + HCO3- + H2O <=> 2 ADP + Orthophosphate + L-Glutamate + Carbamoyl phosphate (R00575, EC 6.3.5.5). Catalysed by carbamoyl-phosphate synthase large subunit: 108807687; carbamoyl-phosphate synthase small subunit: 108820087, 108823651, 108823663.
3. Carbamoyl phosphate <=> L-Citrulline. Carbamoyl phosphate + L-Ornithine <=> Orthophosphate + L-Citrulline (R01398, EC 2.1.3.3). Catalysed by ornithine carbamoyltransferase: 108816824, 108843603.
4. L-Citrulline <=> N-(L-Arginino)succinate. ATP + L-Citrulline + L-Aspartate <=> AMP + Diphosphate + N-(L-Arginino)succinate (R01954, EC 6.3.4.5). Catalysed by argininosuccinate synthase: 108843402, 108850020, 108853388.
5. N-(L-Arginino)succinate <=> L-Arginine. N-(L-Arginino)succinate <=> Fumarate + L-Arginine (R01086, EC 4.3.2.1). Catalysed by argininosuccinate lyase: 108817159.
6. L-Arginine <=> CO2 + Ammonia. Reaction R13308. No gene is listed for this step.

Pantothenate biosynthesis, valine/L-aspartate => pantothenate (module M00119, partly present):
1. L-Valine <=> 3-Methyl-2-oxobutanoic acid. Reaction R01214 (108805860, 108806231, 108812530, 108813098, 108821294, 108832830, 108840698, 108843574, 108853095, 108862402, 130494332), as in step 5 of module M00019.
2. 3-Methyl-2-oxobutanoic acid <=> 2-Dehydropantoate. 5,10-Methylenetetrahydrofolate + 3-Methyl-2-oxobutanoic acid + H2O <=> Tetrahydrofolate + 2-Dehydropantoate (R01226, EC 2.1.2.11). Catalysed by 3-methyl-2-oxobutanoate hydroxymethyltransferase: 108817411, 108859015.
3. 2-Dehydropantoate <=> (R)-Pantoate. Reaction R02472. No gene is listed for this step.
4. New starting compound: L-Aspartate <=> beta-Alanine. L-Aspartate <=> beta-Alanine + CO2 (R00489, EC 4.1.1.15). Catalysed by glutamate decarboxylase: 108809698, 108810713, 108814303, 108817761, 108827601, 108844708, 108846491, 108859795, 108862789, 130501324, 130501862, 130509391.
5. (R)-Pantoate + beta-Alanine <=> Pantothenate. ATP + (R)-Pantoate + beta-Alanine <=> AMP + Diphosphate + Pantothenate (R02473, EC 6.3.2.1). Catalysed by pantoate--beta-alanine ligase: 108848739.

Trehalose biosynthesis, D-glucose-1P => trehalose (module M00565, partly present):
1. D-Glucose 1-phosphate <=> ADP-glucose. ATP + D-Glucose 1-phosphate <=> Diphosphate + ADP-glucose (R00948, EC 2.7.7.27). Catalysed by glucose-1-phosphate adenylyltransferase: 108805128, 108806969, 108814339, 108835925, 108840046, 108845579, 108854292, 108855217, 130511008.
2. ADP-glucose <=> Amylose. ADP-glucose + Amylose <=> ADP + Amylose (R02421, EC 2.4.1.21, 2.4.1.242). Catalysed by starch synthase: 108805072, 108818797, 108822675, 108843410, 108855838, 108862529, 130512514; granule-bound starch synthase: 108863044.
3. Amylose <=> Starch (R02110, EC 2.4.1.18). Catalysed by 1,4-alpha-glucan branching enzyme: 108805102, 108812979, 108817346.
4. Starch <=> Maltodextrin. Starch + n H2O <=> (n+1) Maltodextrin (R11261, EC 3.2.1.68). Catalysed by isoamylase: 108813481, 108815099, 108843922, 130508165, 130509876.
5. Maltodextrin <=> 1-alpha-D-[(1->4)-alpha-D-Glucosyl](n-1)-alpha-D-glucopyranoside. Reaction R01824. No gene is listed for this step.
6. 1-alpha-D-[(1->4)-alpha-D-Glucosyl](n-1)-alpha-D-glucopyranoside <=> alpha,alpha-Trehalose. Reaction R11256. No gene is listed for this step.

Mugineic acid biosynthesis, methionine => 3-epihydroxymugineic acid (module M00953, partly present):
1. L-Methionine <=> S-Adenosyl-L-methionine. Reaction R00177 (108808970, 108811687, 108811774, 108827991, 108845760, 108847942, 108855363, 108862000, 130501059, 130502303, 130502460, 130506786, 130507325, 130507345), as in step 1 of module M00368.
2. S-Adenosyl-L-methionine <=> Nicotianamine. 3 S-Adenosyl-L-methionine <=> 3 5'-Methylthioadenosine + Nicotianamine (R00075, EC 2.5.1.43). Catalysed by nicotianamine synthase: 108816722, 108840442, 108841297, 108843450, 108844640, 108845407, 108850421, 108860857, 130507416.
3. Nicotianamine <=> 3''-Deamino-3''-oxonicotianamine. Reaction R07277. No gene is listed for this step.
4. 3''-Deamino-3''-oxonicotianamine <=> 2'-Deoxymugineic acid. 2'-Deoxymugineic acid + NAD+ <=> 3''-Deamino-3''-oxonicotianamine + NADH + H+ (R07141, EC 1.1.1.285). Catalysed by 3''-deamino-3''-oxonicotianamine reductase: 108828520. Alternatively: 2'-Deoxymugineic acid + NADP+ <=> 3''-Deamino-3''-oxonicotianamine + NADPH + H+ (R07142, EC 1.1.1.285). Catalysed by 3''-deamino-3''-oxonicotianamine reductase: 108828520.
5. 2'-Deoxymugineic acid <=> Mugineic acid. Reaction R07185. No gene is listed for this step.
6. Mugineic acid <=> 3-Epihydroxymugineic acid. Reaction R07186. No gene is listed for this step.
7. From the product of step 4: 2'-Deoxymugineic acid <=> 3-Epihydroxy-2'-deoxymugineic acid. Reaction R07187. No gene is listed for this step.
8. 3-Epihydroxy-2'-deoxymugineic acid <=> 3-Epihydroxymugineic acid. Reaction R12826. No gene is listed for this step.

Phenylalanine biosynthesis, chorismate => phenylpyruvate => phenylalanine (module M00024, partly present):
1. Chorismate <=> Prephenate. Reaction R01715 (108811545, 108816447, 108823896, 108828546, 108829292, 108833441, 108843149, 130503136), as in step 1 of module M00040.
2. Prephenate <=> Phenylpyruvate. Prephenate <=> Phenylpyruvate + H2O + CO2 (R01373, EC 4.2.1.51, 4.2.1.91). Catalysed by arogenate/prephenate dehydratase: 108820626, 108833130, 108843520, 108855202, 108856376, 108856936, 108857314, 108860851, 108863458, 130509985.
3. Phenylpyruvate <=> L-Phenylalanine. L-Phenylalanine + 2-Oxoglutarate <=> Phenylpyruvate + L-Glutamate (R00694, EC 2.6.1.1, 2.6.1.5, 2.6.1.9). Catalysed by aspartate aminotransferase, chloroplastic: 108832765, 108841249, 108849952; tyrosine aminotransferase: 108807388, 108810163, 108813278, 108818723, 108820767, 108835078, 108836108, 108839484, 108841903, 108846081, 108852514, 108853702, 108854582, 130502282, 130508120; histidinol-phosphate aminotransferase: 108820606; aspartate aminotransferase, cytoplasmic: 108814416, 108826346, 108827901, 108843465, 108862339; aspartate aminotransferase, mitochondrial: 108813306, 108848561; bifunctional aspartate aminotransferase and glutamate/aspartate-prephenate aminotransferase: 108811314, 108848628.

Melatonin biosynthesis, plants, tryptophan => serotonin => melatonin (module M00936, partly present):
1. L-Tryptophan <=> Tryptamine. L-Tryptophan <=> Tryptamine + CO2 (R00685, EC 4.1.1.105, 4.1.1.28). Catalysed by aromatic-L-amino-acid/L-tryptophan decarboxylase: 108807212, 108810635, 108823578, 108823579, 108833165, 108834205.
2. Tryptamine <=> Serotonin. Reaction R12659. No gene is listed for this step.
3. Serotonin <=> N-Acetylserotonin. Acetyl-CoA + Serotonin <=> CoA + N-Acetylserotonin (R02911, EC 2.3.1.87). Catalysed by aralkylamine N-acetyltransferase: 108819205, 108862864, 130503606.
4. N-Acetylserotonin <=> Melatonin. S-Adenosyl-L-methionine + N-Acetylserotonin <=> S-Adenosyl-L-homocysteine + Melatonin (R03130, EC 2.1.1.4). Catalysed by caffeic acid 3-O-methyltransferase / acetylserotonin O-methyltransferase / flavone 3'-O-methyltransferase: 108840420, 108842003, 108847745, 108849034, 108855334, 108855432, 130500633, 130507220; acetylserotonin O-methyltransferase, plant: 108819451, 108819901, 108820751, 108821379, 108849928.

Flavanone biosynthesis, p-coumaroyl-CoA => liquiritigenin (module M00940, partly present):
1. p-Coumaroyl-CoA <=> Isoliquiritigenin. p-Coumaroyl-CoA + 3 Malonyl-CoA + NADPH + H+ <=> Isoliquiritigenin + 4 CoA + 3 CO2 + NADP+ + H2O (R06568, EC 2.3.1.170). Catalysed by chalcone synthase: 108818381, 108833356, 108843267, 108847407.
2. Isoliquiritigenin <=> Liquiritigenin (R06556, EC 5.5.1.6). Catalysed by chalcone isomerase: 108814137, 108830048, 108862091.

Further reactions:
* trans,trans-Farnesyl diphosphate <=> Presqualene diphosphate. 2 trans,trans-Farnesyl diphosphate <=> Diphosphate + Presqualene diphosphate (R00702, EC 2.5.1.21). Catalysed by farnesyl-diphosphate farnesyltransferase: 108819316, 108842645, 108842646, 108849231, 130506029, 130506718, 130508384.
* Presqualene diphosphate <=> Squalene. Presqualene diphosphate + NADPH + H+ <=> Diphosphate + Squalene + NADP+ (R02872, EC 2.5.1.21). Catalysed by farnesyl-diphosphate farnesyltransferase: 108819316, 108842645, 108842646, 108849231, 130506029, 130506718, 130508384.
* Squalene <=> (S)-2,3-Epoxysqualene. Squalene + Oxygen + [Reduced NADPH---hemoprotein reductase] <=> (S)-2,3-Epoxysqualene + [Oxidized NADPH---hemoprotein reductase] + H2O (R02874, EC 1.14.14.17). Catalysed by squalene monooxygenase: 108811538, 108818016, 108823405, 108825489, 108837227, 108849546, 108852195, 108855833, 130494774, 130500427, 130505819.
* Lanosterol <=> 4,4-Dimethyl-5alpha-cholesta-8,14,24-trien-3beta-ol. Lanosterol + 3 [Reduced NADPH---hemoprotein reductase] + 3 Oxygen <=> 4,4-Dimethyl-5alpha-cholesta-8,14,24-trien-3beta-ol + Formate + 3 [Oxidized NADPH---hemoprotein reductase] + 4 H2O (R05640, EC 1.14.14.154). Catalysed by sterol 14alpha-demethylase: 108809904, 108818949.
* 4,4-Dimethyl-5alpha-cholesta-8,14,24-trien-3beta-ol <=> 14-Demethyllanosterol. 14-Demethyllanosterol + NADP+ <=> 4,4-Dimethyl-5alpha-cholesta-8,14,24-trien-3beta-ol + NADPH + H+ (R05639, EC 1.3.1.70). Catalysed by Delta14-sterol reductase: 108849686, 130506150.
* Zymosterol <=> Fecosterol. S-Adenosyl-L-methionine + Zymosterol <=> S-Adenosyl-L-homocysteine + Fecosterol (R04427, EC 2.1.1.41). Catalysed by sterol 24-C-methyltransferase: 108839810, 108844631.
* Vindoline + Catharanthine <=> 3',4'-Anhydrovinblastine (R05858). Catalysed by peroxidase PRX1: 108828655.
* Isopentenyl phosphate <=> Isopentenyl diphosphate. ATP + Isopentenyl phosphate <=> ADP + Isopentenyl diphosphate (R10093, EC 2.7.4.26). Catalysed by isopentenyl phosphate kinase: 108813740.
* (+)-Pinoresinol <=> Lariciresinol. Lariciresinol + NADP+ <=> (+)-Pinoresinol + NADPH + H+ (R10225, EC 1.23.1.1). Catalysed by pinoresinol/lariciresinol reductase: 108856438, 108856439, 108856515.
* Lariciresinol <=> Secoisolariciresinol. Secoisolariciresinol + NADP+ <=> Lariciresinol + NADPH + H+ (R10226, EC 1.23.1.2). Catalysed by pinoresinol/lariciresinol reductase: 108856438, 108856439, 108856515.
* 4-Hydroxybenzoate + all-trans-Polyprenyl diphosphate <=> 4-Hydroxy-3-polyprenylbenzoate. all-trans-Polyprenyl diphosphate + 4-Hydroxybenzoate <=> 4-Hydroxy-3-polyprenylbenzoate + Diphosphate (R05000, EC 2.5.1.39). Catalysed by 4-hydroxybenzoate polyprenyltransferase: 108818712, 108829836, 108831321, 108853258.
* 2-Methoxy-6-all-trans-polyprenyl-1,4-benzoquinol <=> 5-Methoxy-2-methyl-3-(all-trans-polyprenyl)benzene-1,4-diol. S-Adenosyl-L-methionine + 2-Methoxy-6-all-trans-polyprenyl-1,4-benzoquinol <=> S-Adenosyl-L-homocysteine + 5-Methoxy-2-methyl-3-(all-trans-polyprenyl)benzene-1,4-diol (R09737, EC 2.1.1.201). Catalysed by 2-methoxy-6-polyprenyl-1,4-benzoquinol methylase: 108825534.
* 3,4-Dihydroxy-L-phenylalanine <=> 4,5-seco-Dopa. 3,4-Dihydroxy-L-phenylalanine + Oxygen <=> 4,5-seco-Dopa (R08836, EC 1.13.11.-). Catalysed by 4,5-DOPA dioxygenase extradiol: 108814336, 108822224, 130498509.
* Indoleglycerol phosphate <=> Indole. Indoleglycerol phosphate <=> Indole + D-Glyceraldehyde 3-phosphate (R02340, EC 4.2.1.20). Catalysed by tryptophan synthase alpha chain: 108823429, 108862362; tryptophan synthase beta chain: 108821080, 108823654, 108849526, 108849705; tryptophan synthase beta chain: 108848641.
* Tryptamine + Secologanin <=> 3-alpha(S)-Strictosidine. 3-alpha(S)-Strictosidine + H2O <=> Tryptamine + Secologanin (R03738, EC 3.5.99.13). Catalysed by strictosidine synthase: 108816729, 108816754, 108816770, 108817529, 108824205, 108840604, 108840993, 108858470.
* Canthaxanthin <=> Phoenicoxanthin. Canthaxanthin + 2 Reduced ferredoxin + H+ + Oxygen <=> Phoenicoxanthin + 2 Oxidized ferredoxin + H2O (R07568, EC 1.14.15.24). Catalysed by beta-carotene 3-hydroxylase: 108833660, 108849035, 108849036.
* Phoenicoxanthin <=> Astaxanthin. Phoenicoxanthin + 2 Reduced ferredoxin + H+ + Oxygen <=> Astaxanthin + 2 Oxidized ferredoxin + H2O (R07572, EC 1.14.15.24). Catalysed by beta-carotene 3-hydroxylase: 108833660, 108849035, 108849036.
* L-Arogenate <=> L-Phenylalanine. L-Arogenate <=> L-Phenylalanine + H2O + CO2 (R00691, EC 4.2.1.51, 4.2.1.91). Catalysed by arogenate/prephenate dehydratase: 108820626, 108833130, 108843520, 108855202, 108856376, 108856936, 108857314, 108860851, 108863458, 130509985.
* L-Glutamate + L-Cysteine => gamma-L-Glutamyl-L-cysteine. ATP + L-Glutamate + L-Cysteine <=> ADP + Orthophosphate + gamma-L-Glutamyl-L-cysteine (R00894, EC 6.3.2.2). Catalysed by glutamate---cysteine ligase: 108843122, 108848743, 108852473.
* beta-Sitosterol <=> Stigmasterol. beta-Sitosterol + NADPH + H+ + Oxygen <=> Stigmasterol + NADP+ + 2 H2O (R07489, EC 1.14.19.41). Catalysed by sterol 22-desaturase: 108807244, 108852806.
* 24-Methylenecholesterol <=> 24-epi-Campesterol. 24-Methylenecholesterol + NADPH + H+ <=> 24-epi-Campesterol + NADP+ (R11096, EC 1.3.1.-). Catalysed by Delta24-sterol reductase: 108812033, 108859173.
* 24-epi-Campesterol <=> Brassicasterol. 24-epi-Campesterol + NADPH + H+ + Oxygen <=> Brassicasterol + NADP+ + 2 H2O (R11097, EC 1.14.19.41). Catalysed by sterol 22-desaturase: 108807244, 108852806.
* Campest-4-en-3-one <=> 5alpha-Campestan-3-one. Campest-4-en-3-one + NADPH + H+ <=> 5alpha-Campestan-3-one + NADP+ (R07429, EC 1.3.1.22). Catalysed by steroid 5-alpha-reductase: 108854331.
* Campestanol <=> 6-Deoxocathasterone. Campestanol + Oxygen + [Reduced NADPH---hemoprotein reductase] <=> 6-Deoxocathasterone + [Oxidized NADPH---hemoprotein reductase] + H2O (R07454, EC 1.14.14.178). Catalysed by steroid 22S-hydroxylase: 108809973, 108826420; steroid 22S-hydroxylase: 108816728, 108841135.
* 6-Deoxocathasterone <=> 6-Deoxoteasterone. 6-Deoxocathasterone + Oxygen <=> 6-Deoxoteasterone + H2O (R07448, EC 1.14.-.-). Catalysed by 3-epi-6-deoxocathasterone 23-monooxygenase: 108839589, 108849049, 130502480, 130505171; 3-epi-6-deoxocathasterone 23-monooxygenase: 108805921, 108857636.
* 6-Deoxoteasterone <=> 3-Dehydro-6-deoxoteasterone. 6-Deoxoteasterone + [Reduced NADPH---hemoprotein reductase] + Oxygen <=> 3-Dehydro-6-deoxoteasterone + [Oxidized NADPH---hemoprotein reductase] + 2 H2O (R12965, EC 1.14.19.79). Catalysed by 3beta,22alpha-dihydroxysteroid 3-dehydrogenase: 108816976, 108841893, 108845671.
* 6-Oxocampestanol <=> Cathasterone. 6-Oxocampestanol + Oxygen + NADPH <=> Cathasterone + NADP+ + H2O (R07430, EC 1.14.13.-). Catalysed by steroid 22S-hydroxylase: 108809973, 108826420.
* Cathasterone <=> Teasterone. Cathasterone + Oxygen + Reduced acceptor <=> Teasterone + H2O + Acceptor (R07431, EC 1.14.-.-). Catalysed by 3-epi-6-deoxocathasterone 23-monooxygenase: 108839589, 108849049, 130502480, 130505171; 3-epi-6-deoxocathasterone 23-monooxygenase: 108805921, 108857636.
* Castasterone <=> Brassinolide. Castasterone + [Reduced NADPH---hemoprotein reductase] + Oxygen <=> Brassinolide + [Oxidized NADPH---hemoprotein reductase] + 2 H2O (R07471, EC 1.14.14.180). Catalysed by brassinosteroid 6-oxygenase / brassinolide synthase: 108807315, 108825972, 108849348.
* trans,trans-Farnesyl diphosphate <=> ditrans,polycis-Polyprenyl diphosphate. trans,trans-Farnesyl diphosphate + n Isopentenyl diphosphate <=> ditrans,polycis-Polyprenyl diphosphate + n Diphosphate (R05556, EC 2.5.1.87). Catalysed by ditrans,polycis-polyprenyl diphosphate synthase: 108809795, 108816422, 108816629, 108820633, 108826874, 108827248, 108830795, 108840608, 108840617, 108840620, 108840622, 108840625, 108841315, 108842031, 108846757, 108847724, 108847725, 108857159, 108862901.
* trans,trans-Farnesyl diphosphate <=> beta-Caryophyllene. trans,trans-Farnesyl diphosphate <=> beta-Caryophyllene + Diphosphate (R08541, EC 4.2.3.57). Catalysed by alpha-humulene/beta-caryophyllene synthase: 108831150, 108831714, 108832465, 108840558, 130503099.
* trans,trans-Farnesyl diphosphate <=> S-Farnesyl protein. trans,trans-Farnesyl diphosphate + Protein-cysteine <=> S-Farnesyl protein + Diphosphate (R09844, EC 2.5.1.58). Catalysed by protein farnesyltransferase subunit beta: 108848594; protein farnesyltransferase/geranylgeranyltransferase type-1 subunit alpha: 108816471.
* S-Farnesyl protein <=> Protein C-terminal S-farnesyl-L-cysteine. S-Farnesyl protein + H2O <=> Protein C-terminal S-farnesyl-L-cysteine + Peptide (R09845, EC 3.4.24.84). Catalysed by STE24 endopeptidase: 108827883; intramembrane prenyl-peptidase: 108838465, 130505082.
* Protein C-terminal S-farnesyl-L-cysteine <=> Protein C-terminal S-farnesyl-L-cysteine methyl ester. S-Adenosyl-L-methionine + Protein C-terminal S-farnesyl-L-cysteine <=> S-Adenosyl-L-homocysteine + Protein C-terminal S-farnesyl-L-cysteine methyl ester (R04496, EC 2.1.1.100). Catalysed by protein-S-isoprenylcysteine O-methyltransferase: 108843546, 108847414.
* Farnesylcysteine <=> 2-trans,6-trans-Farnesal. Farnesylcysteine + Oxygen + H2O <=> 2-trans,6-trans-Farnesal + L-Cysteine + Hydrogen peroxide (R09562, EC 1.8.3.5, 1.8.3.6). Catalysed by prenylcysteine oxidase / farnesylcysteine lyase: 108856168.
* Protein C-terminal S-farnesyl-L-cysteine <=> Protein C-terminal S-farnesyl-L-cysteine methyl ester. Protein C-terminal S-farnesyl-L-cysteine + Methanol <=> Protein C-terminal S-farnesyl-L-cysteine methyl ester + H2O (R09846, EC 3.1.1.-). Catalysed by prenylcysteine alpha-carboxyl methylesterase: 108807970, 108819585, 108829064, 108835250, 108863159, 130498443.
* Lanosterol <=> 4,4-Dimethyl-5alpha-cholesta-8,14,24-trien-3beta-ol. Lanosterol + 6 Reduced ferredoxin + 6 H+ + 3 Oxygen <=> 4,4-Dimethyl-5alpha-cholesta-8,14,24-trien-3beta-ol + Formate + 6 Oxidized ferredoxin + 4 H2O (R12323, EC 1.14.15.36). Catalysed by sterol 14alpha-demethylase: 108809904, 108818949.
* Zymosterol <=> 5alpha-Cholest-8-en-3beta-ol. Zymosterol + NADPH + H+ <=> 5alpha-Cholest-8-en-3beta-ol + NADP+ (R07498, EC 1.3.1.72). Catalysed by Delta24-sterol reductase: 108812033, 108859173.
* Acyl-carrier protein + Malonyl-CoA <=> Malonyl-[acyl-carrier protein]. Malonyl-CoA + Acyl-carrier protein <=> CoA + Malonyl-[acyl-carrier protein] (R01626, EC 2.3.1.39). Catalysed by [acyl-carrier-protein] S-malonyltransferase: 108806801, 108844778, 108851564.
* Acetyl-CoA + Oxaloacetate <=> Citrate. ATP + Citrate + CoA <=> ADP + Orthophosphate + Acetyl-CoA + Oxaloacetate (R00352, EC 2.3.3.8). Catalysed by ATP citrate (pro-S)-lyase: 108813884, 108822495, 108826767, 108828230.
* Acetyl-CoA <=> Malonyl-CoA. ATP + Acetyl-CoA + HCO3- <=> ADP + Orthophosphate + Malonyl-CoA (R00742, EC 6.4.1.2). Catalysed by acetyl-CoA carboxylase, biotin carboxylase subunit: 108806227, 108861981; acetyl-CoA carboxylase carboxyl transferase subunit alpha: 108812433, 108847834; acetyl-CoA carboxylase carboxyl transferase subunit beta: accD (19816360); acetyl-CoA carboxylase biotin carboxyl carrier protein: 108817427, 108818946, 108847112, 108848091; acetyl-CoA carboxylase / biotin carboxylase 1: 108821865, 108840425, 130506473.
* Acetaldehyde <=> Acetate. Acetaldehyde + NAD+ + H2O <=> Acetate + NADH + H+ (R00710, EC 1.2.1.3). Catalysed by aldehyde dehydrogenase (NAD+): 108813150, 108819307, 108820674, 108821224, 108822843, 108827335, 108831009, 108833038, 108837228, 108841804, 108849649, 108857728, 108863419, 130501398, 130508412; aldehyde dehydrogenase family 7 member A1: 108822442, 130498569.
* Acetate <=> Acetyl-CoA. ATP + Acetate + CoA <=> AMP + Diphosphate + Acetyl-CoA (R00235, EC 6.2.1.1). Catalysed by acetyl-CoA synthetase: 108849181; acetate/butyrate---CoA ligase: 108834635.
* Propanoyl-CoA + Acetyl-CoA <=> 2-Methylacetoacetyl-CoA. Propanoyl-CoA + Acetyl-CoA <=> CoA + 2-Methylacetoacetyl-CoA (R00927, EC 2.3.1.16). Catalysed by acetyl-CoA acyltransferase 1: 108812689, 108832790, 108844080, 108855575, 130503234.
* cis-beta-D-Glucosyl-2-hydroxycinnamate <=> cis-2-Hydroxycinnamate. cis-beta-D-Glucosyl-2-hydroxycinnamate + H2O <=> cis-2-Hydroxycinnamate + D-Glucose (R04998, EC 3.2.1.21). Catalysed by beta-glucosidase: 108805372, 108806514, 108808805, 108808806, 108809356, 108812705, 108813009, 108813391, 108813679, 108819075, 108825724, 108825911, 108829979, 108829981, 108829983, 108830085, 108831280, 108831376, 108831699, 108831704, 108840032, 108847765, 108848086, 108848257, 108851762, 108851817, 108851918, 108852022, 108854814, 108855005, 108855234, 108855783, 108857469, 108859886, 108860492, 108861285, 108861494, 108862927, 108862930, 130494429, 130494954, 130502710, 130503743, 130504397, 130505732, 130507060, 130511418; beta-glucosidase: 108805735, 108805736, 108811789, 108817684, 108833953, 108835220, 108836924, 108840302, 108843225, 108845572, 108846740, 108848026; beta-glucosidase: 108806139, 108806846, 108807694, 108810030, 108812040, 108841268, 108849656, 108851678, 130503513, 130505578.
* trans-Cinnamate <=> Cinnamoyl-CoA. ATP + trans-Cinnamate + CoA <=> AMP + Diphosphate + Cinnamoyl-CoA (R02255, EC 6.2.1.12). Catalysed by 4-coumarate--CoA ligase: 108805208, 108813800, 108817856, 108818568, 108825885, 108825946, 108828363, 108862381, 108862454, 108862456, 130494832, 130496933, 130499449.
* Cinnamoyl-CoA <=> p-Coumaroyl-CoA. Cinnamoyl-CoA + [Reduced NADPH---hemoprotein reductase] + Oxygen <=> p-Coumaroyl-CoA + [Oxidized NADPH---hemoprotein reductase] + H2O (R08815, EC 1.14.14.91). Catalysed by trans-cinnamate 4-monooxygenase: 108812700, 108847879, 108848885, 108849675.
* p-Coumaroyl-CoA <=> p-Coumaroyl quinic acid. p-Coumaroyl-CoA + Quinate <=> CoA + p-Coumaroyl quinic acid (R07432, EC 2.3.1.133). Catalysed by shikimate O-hydroxycinnamoyltransferase: 108812355, 108826500, 108847369, 108847370, 108859971, 130494423.
* p-Coumaroyl quinic acid <=> Chlorogenate. p-Coumaroyl quinic acid + [Reduced NADPH---hemoprotein reductase] + Oxygen <=> Chlorogenate + [Oxidized NADPH---hemoprotein reductase] + H2O (R04342, EC 1.14.14.96). Catalysed by 5-O-(4-coumaroyl)-D-quinate 3'-monooxygenase: 108847330, 108848401, 108858042.
* Caffeoyl-CoA <=> Chlorogenate. Caffeoyl-CoA + Quinate <=> CoA + Chlorogenate (R01945, EC 2.3.1.133). Catalysed by shikimate O-hydroxycinnamoyltransferase: 108812355, 108826500, 108847369, 108847370, 108859971, 130494423.
* Caffeoyl-CoA <=> Eriodictyol chalcone. Caffeoyl-CoA + 3 Malonyl-CoA <=> Eriodictyol chalcone + 4 CoA + 3 CO2 (R07988, EC 2.3.1.74). Catalysed by chalcone synthase: 108818381, 108833356, 108843267, 108847407.
* N1,N5,N10-Tricoumaroyl spermidine <=> N1,N5,N10-Tricaffeoyl spermidine (R08984, EC 1.14.13.-). Catalysed by cytochrome P450 family 98 subfamily A8: 108816111.
* N1,N5,N10-Triferuloyl spermidine <=> N1,N5,N10-Tri(hydroxyferuloyl) spermidine (R08986, EC 1.14.13.-). Catalysed by cytochrome P450 family 98 subfamily A8: 108816111.
* Very-long-chain acyl-CoA + Malonyl-CoA <=> Very-long-chain 3-oxoacyl-CoA. Very-long-chain acyl-CoA + Malonyl-CoA <=> Very-long-chain 3-oxoacyl-CoA + CO2 + CoA (R10825, EC 2.3.1.199). Catalysed by 3-ketoacyl-CoA synthase: 108805265, 108807303, 108808365, 108810683, 108811463, 108812450, 108812572, 108813228, 108813534, 108814457, 108815878, 108816680, 108818101, 108818102, 108819314, 108821031, 108821097, 108821098, 108821204, 108823436, 108835620, 108840969, 108841807, 108841873, 108842033, 108851420, 108851689, 108853843, 108854409, 108855721, 108857446, 108857637, 108860588, 108861959, 108862937, 108863292, 130501397, 130511544.
* Malonyl-CoA <=> Dodecanoyl-[acyl-carrier protein]. Malonyl-CoA + Acetyl-CoA <=> Dodecanoyl-[acyl-carrier protein] (R11671). Catalysed by 3-oxoacyl-[acyl-carrier protein] reductase: 108816398, 108817505, 108831262, 108834796, 108853688, 108858323, 108863526; enoyl-[acyl-carrier protein] reductase I: 108856477, 108862429; [acyl-carrier-protein] S-malonyltransferase: 108806801, 108844778, 108851564.
* 4-Hydroxybenzoate + all-trans-Nonaprenyl diphosphate <=> 3-Nonaprenyl-4-hydroxybenzoate. all-trans-Nonaprenyl diphosphate + 4-Hydroxybenzoate <=> Diphosphate + 3-Nonaprenyl-4-hydroxybenzoate (R07273, EC 2.5.1.39). Catalysed by 4-hydroxybenzoate polyprenyltransferase: 108818712, 108829836, 108831321, 108853258.
* (9Z,12Z,15Z)-Octadecatrienoic acid <=> 9(S)-HPOT. (9Z,12Z,15Z)-Octadecatrienoic acid + Oxygen <=> 9(S)-HPOT (R07864, EC 1.13.11.12). Catalysed by lipoxygenase: 108817629, 108817630, 108817694, 108818012, 108818024, 108818937, 108822761, 108827411, 108843135.
* 9(S)-HPOT <=> 9,10-EOT. 9(S)-HPOT <=> 9,10-EOT + H2O (R07865, EC 4.2.1.92). Catalysed by hydroperoxide dehydratase: 108828933.
* 9(S)-HPOT <=> 3,6-Nonadienal + 9-Oxononanoic acid. 9(S)-HPOT <=> 9-Oxononanoic acid + 3,6-Nonadienal (R07868). Catalysed by hydroperoxide lyase: 108855772.
* (9Z,12Z,15Z)-Octadecatrienoic acid <=> 2(R)-HPOT. (9Z,12Z,15Z)-Octadecatrienoic acid + Oxygen <=> 2(R)-HPOT (R12775, EC 1.13.11.92). Catalysed by fatty acid alpha-dioxygenase: 108818535, 108827277, 108832490, 108861282.
* 13(S)-HPOT <=> 3-Hexenal + 12-Oxo-9(Z)-dodecenoic acid. 13(S)-HPOT <=> 12-Oxo-9(Z)-dodecenoic acid + 3-Hexenal (R07870). Catalysed by hydroperoxide lyase: 108855772.
* 3-Hexenal <=> 3-Hexenol. 3-Hexenal + NADH + H+ <=> 3-Hexenol + NAD+ (R10783, EC 1.1.1.1). Catalysed by alcohol dehydrogenase class-P: 108807074, 108811472, 108859611, 108814193, 108816270, 108827318, 108833183.
* 3-Hexenol <=> (3Z)-Hex-3-en-1-yl acetate. Acetyl-CoA + 3-Hexenol <=> (3Z)-Hex-3-en-1-yl acetate + CoA (R09631, EC 2.3.1.195). Catalysed by (Z)-3-hexen-1-ol acetyltransferase: 108857885.
* L-Phenylalanine <=> (E)-Phenylacetaldoxime. L-Phenylalanine + 2 Oxygen + 2 [Reduced NADPH---hemoprotein reductase] <=> (E)-Phenylacetaldoxime + 2 [Oxidized NADPH---hemoprotein reductase] + CO2 + 3 H2O (R09578, EC 1.14.14.40). Catalysed by phenylalanine N-monooxygenase: 108815254, 130507531.
* Mandelonitrile <=> Hydrogen cyanide. Mandelonitrile <=> Hydrogen cyanide + Benzaldehyde (R01767, EC 4.1.2.10). Catalysed by (R)-mandelonitrile lyase: 108841961, 108841964; (R)-mandelonitrile lyase: 108814498.
* L-Cysteine + Hydrogen cyanide <=> 3-Cyano-L-alanine. L-Cysteine + Hydrogen cyanide <=> Hydrogen sulfide + 3-Cyano-L-alanine (R03524, EC 4.4.1.9). Catalysed by L-3-cyanoalanine synthase/ cysteine synthase: 108855811, 108863440.
* 3-Cyano-L-alanine <=> L-Aspartate. 3-Cyano-L-alanine + 2 H2O <=> L-Aspartate + Ammonia (R00486, EC 3.5.5.4). Catalysed by beta-cyano-L-alanine hydratase/nitrilase: 108843167.
* L-Aspartate <=> Oxaloacetate. L-Aspartate + 2-Oxoglutarate <=> Oxaloacetate + L-Glutamate (R00355, EC 2.6.1.1). Catalysed by aspartate aminotransferase, chloroplastic: 108832765, 108841249, 108849952; aspartate aminotransferase, cytoplasmic: 108814416, 108826346, 108827901, 108843465, 108862339; aspartate aminotransferase, mitochondrial: 108813306, 108848561.
* Oxaloacetate <=> Phosphoenolpyruvate. ATP + Oxaloacetate <=> ADP + Phosphoenolpyruvate + CO2 (R00341, EC 4.1.1.49). Catalysed by phosphoenolpyruvate carboxykinase (ATP): 108806755, 108841419, 108849902, 108856709, 130502655, 130508323.
* Pyruvate <=> Phosphoenolpyruvate. ATP + Pyruvate <=> ADP + Phosphoenolpyruvate (R00200, EC 2.7.1.40). Catalysed by pyruvate kinase: 108805101, 108810646, 108813501, 108813519, 108814156, 108818055, 108828194, 108828373, 108828550, 108832514, 108833633, 108835160, 108843239, 108847397, 108855582, 108857861, 108859783, 108861580, 108863128, 108863146, 108863272, 130495066, 130496180, 130506956, 130507502, 130509260.
* Pyruvate <=> Acetyl-CoA. Pyruvate + CoA + NAD+ <=> Acetyl-CoA + CO2 + NADH + H+ (R00209, EC 1.2.1.104). Catalysed by pyruvate dehydrogenase E1 component subunit alpha: 108805636, 108811196, 108827415, 108837983, 108845095, 108861116, 108862938, 130506883; pyruvate dehydrogenase E1 component subunit beta: 108814335, 108818635, 108821740, 108823477, 108828936, 108844195; dihydrolipoyl dehydrogenase: 108805246, 108816294, 108835178, 108863067, 130502647; pyruvate dehydrogenase E2 component (dihydrolipoyllysine-residue acetyltransferase): 108805181, 108823509, 108829816, 108830454, 108852020, 108854303, 108859807, 108861728, 130506420.
* (E)-Phenylacetaldoxime <=> S-(Phenylacetothiohydroximoyl)-L-cysteine. (E)-Phenylacetaldoxime + L-Cysteine + NADPH + Oxygen + H+ <=> S-(Phenylacetothiohydroximoyl)-L-cysteine + NADP+ + 2 H2O (R10670, EC 1.14.14.45). Catalysed by aromatic aldoxime N-monooxygenase: 108829823.
